One subsystem of Path2Models BMID000000140475, a genome-scale metabolic model of Streptococcus pneumoniae (strain P1031): 13 reactions and 12 genes.
The model assigns no subsystems; reactions are grouped by the KEGG pathway of their KEGG reaction, so a group may be only a fragment of its pathway. Arrows are two-way because the pipeline did not curate directions.

1. L-Glutamate:ammonia ligase (ADP-forming), EC 6.3.1.2
   H(+) + L-glutamine zwitterion + ADP + phosphate ⇌ NH4(+) + ATP + L-glutamate  (intracellular)
   Genes: SPP_0524 or MetaCyc_GHE7_517_MONOMER

2. glycine synthase, EC 1.4.4.2, 1.8.1.4, 2.1.2.10
   glycine + (6S)-5,6,7,8-tetrahydrofolate + NAD(+) ⇌ NADH(2-) + CO(2) + NH4(+) + (6R)-5,10-methylenetetrahydrofolate  (intracellular)
   Genes: MetaCyc_GHE7_1182_MONOMER

3. Formate:NAD+ oxidoreductase, EC 1.2.1.2
   formate + NAD(+) ⇌ NADH(2-) + CO(2)  (intracellular)

4. (S)-malate:NAD+ oxidoreductase, EC 1.1.1.299, 1.1.1.37, 1.1.1.38
   H(+) + NADH(2-) + oxaloacetate ⇌ NAD(+) + (S)-malate  (intracellular)
   Genes: MetaCyc_GHE7_1234_MONOMER

5. 5,10-Methylenetetrahydrofolate:glycine hydroxymethyltransferase, EC 2.1.2.1
   (6R)-5,10-methylenetetrahydrofolate + H2O + glycine ⇌ L-serine + (6S)-5,6,7,8-tetrahydrofolate  (intracellular)
   Genes: SPP_1030 or MetaCyc_GHE7_1012_MONOMER

6. L-Serine:glyoxylate aminotransferase, EC 2.6.1.45
   L-serine + glyoxylate ⇌ glycine + 3-hydroxypyruvate  (intracellular)
   Genes: SPP_1030

7. 10-Formyltetrahydrofolate amidohydrolase, EC 3.5.1.10
   H2O + 10-formyltetrahydrofolate(2-) ⇌ H(+) + formate + (6S)-5,6,7,8-tetrahydrofolate  (intracellular)

8. ATP:(R)-glycerate 3-phosphotransferase, EC 2.7.1.31
   H(+) + 3-phospho-D-glycerate + ADP ⇌ D-glycerate + ATP  (intracellular)
   Genes: SPP_1132 or MetaCyc_GHE7_1109_MONOMER

9. 4-hydroxy-2-oxoglutarate glyoxylate-lyase (pyruvate-forming), EC 4.1.1.3, 4.1.2.14, 4.1.3.16
   pyruvate + glyoxylate ⇌ 4-hydroxy-2-oxoglutarate(2-)  (intracellular)
   Genes: SPP_0352

10. 2-Phosphoglycolate phosphohydrolase, EC 3.1.3.18
   H2O + 2-phosphonatoglycolate(3-) ⇌ glycolate + phosphate  (intracellular)
   Genes: SPP_0164 or MetaCyc_GHE7_161_MONOMER or MetaCyc_GHE7_797_MONOMER

11. hydrogen-peroxide:hydrogen-peroxide oxidoreductase, EC 1.11.1.21, 1.11.1.6
   2 H2O + dioxygen ⇌ 2 hydrogen peroxide  (intracellular)

12. citrate hydro-lyase (cis-aconitate-forming), EC 4.2.1.3, 4.2.1.4
   H2O + cis-aconitate(3-) ⇌ citrate  (intracellular)

13. acetyl-CoA:oxaloacetate C-acetyltransferase (thioester-hydrolysing), EC 2.3.3.1, 2.3.3.3, 4.1.3.7
   H2O + acetyl-CoA(4-) + oxaloacetate ⇌ H(+) + CoA + citrate  (intracellular)

Genes: SPP_0524, MetaCyc_GHE7_517_MONOMER, SPP_1132, MetaCyc_GHE7_1109_MONOMER, SPP_1030, MetaCyc_GHE7_1012_MONOMER, SPP_0352, SPP_0164, MetaCyc_GHE7_161_MONOMER, MetaCyc_GHE7_797_MONOMER, MetaCyc_GHE7_1182_MONOMER, MetaCyc_GHE7_1234_MONOMER

Subsystem: Glyoxylate and dicarboxylate metabolism